AGORA2 Helicobacter pylori Hp A 5: Aminosugar metabolism
Organism: Helicobacter pylori Hp A 5
8 reactions and 11 genes.
Reactions are grouped by the subsystem they have in other AGORA2 strains.

1. Phosphoacetylglucosamine Mutase (ACGAMPM), EC 5.4.2.3
   N-acetyl-D-glucosamine 6-phosphate(2-) <=> N-Acetyl-D-glucosamine 1-phosphate  (cytoplasm)
   Genes: WP_001172190.1 or AYS52_RS05585

2. UDP-N-Acetylglucosamine Diphosphorylase (UAGDP), EC 2.7.7.23
   N-Acetyl-D-glucosamine 1-phosphate + H+ + UTP => Diphosphate + UDP-N-acetyl-alpha-D-glucosamine(2-)  (cytoplasm)
   Genes: 992033.3.868_5_4.peg

3. UDP-N-Acetylglucosamine 4-Epimerase (UAG4E), EC 5.1.3.7
   UDP-N-acetyl-alpha-D-glucosamine(2-) <=> UDP-N-acetyl-D-galactosamine(2-)  (cytoplasm)
   Genes: WP_001196166.1 or AYS52_RS02800

4. UDP-N-acetylglucosamine acyltransferase (UAGAAT), EC 2.3.1.129
   (R)-3-Hydroxytetradecanoyl-[acyl-carrier protein] + UDP-N-acetyl-alpha-D-glucosamine(2-) <=> acyl carrier protein + UDP-3-O-(3-hydroxytetradecanoyl)-N-acetylglucosamine  (cytoplasm)
   Genes: AYS52_RS00070 or WP_000034105.1

5. UDP-N-acetylglucosamine 1-carboxyvinyltransferase (EC 2.5.1.7) (UAGCVT_r)
   Phosphoenolpyruvate + UDP-N-acetyl-alpha-D-glucosamine(2-) <=> phosphate + UDP-N-acetyl-3-O-(1-carboxyvinyl)-D-glucosamine  (cytoplasm)
   Genes: WP_000346550.1 or AYS52_RS03970

6. CMP Sialic Acid Synthase (CMPSAS), EC 2.7.7.43
   N-acetylneuraminate + CTP => CMP-N-acetyl-beta-neuraminate(2-) + Diphosphate  (cytoplasm)
   Genes: AYS52_RS01995

7. UDPglucosamine 4-epimerase (G4E)
   UDP-glucosamine <=> UDP-galactosamine  (cytoplasm)
   Genes: WP_001196166.1 or AYS52_RS02800

8. Glutamine-Fructose-6-Phosphate Transaminase (GF6PTA), EC 2.6.1.16
   D-Fructose 6-phosphate + L-glutamine => D-Glucosamine 6-phosphate + L-glutamate  (cytoplasm)
   Genes: 992033.3.1402.peg

Genes: WP_001172190.1, AYS52_RS05585, AYS52_RS01995, WP_001196166.1, AYS52_RS02800, 992033.3.1402.peg, AYS52_RS00070, WP_000034105.1, WP_000346550.1, AYS52_RS03970, 992033.3.868_5_4.peg